AGORA2 Salmonella enterica subsp enterica serovar Mbandaka str 2009K 0807: N-glycan degradation
Organism: Salmonella enterica subsp enterica serovar Mbandaka str 2009K 0807
6 reactions and 7 genes.

- CMP-N-acetyl-beta-neuraminate(2-) + alpha-N-acetylneuraminosyl-(2->3)-beta-D-galactosyl-(1->4)-beta-D-glucosylceramide(1-) <-> CMP + GD3 + H+ in the cytosol. CMP-N-acetylneuraminate:alpha-N-acetylneuraminyl-2,3-beta-D-galactoside alpha-2,8-N-acetylneuraminyltransferase, encoded by WP_000348074.1 or SEEM1958_RS18090.
- alpha-N-Acetylneuraminyl-2,3-beta-D-galactosyl-R + CMP-N-acetyl-beta-neuraminate(2-) <-> alpha-N-Acetylneuraminyl-2,8-alpha-N-acetylneuraminyl-2,3-beta-D- galactosyl-R + CMP + H+ in the cytosol. CMP-N-acetylneuraminate:alpha-N-acetylneuraminyl-2,3-beta-D-galactoside alpha-2,8-N-acetylneuraminyltransferase, encoded by SEEM1958_RS18090 or WP_000348074.1.
- N-acetylneuraminate + GT1b <-> GQ1 + H2O in the cytosol. Acylneuraminyl hydrolase, encoded by WP_000871556.1 or SEEM1958_RS00345.
- N-acetylneuraminate + D-galactosyl-N-acylsphingosine + H+ <-> N-Acetylneuraminyl-Galactosylceramide + H2O in the cytosol. Acylneuraminyl hydrolase, encoded by WP_000871556.1 or SEEM1958_RS00345.
- Dolichyl phosphate D-mannose, human liver homolog + 10 H2O <-> dolichyl phosphate(2-) + 10 H+ + 10 D-Mannose in the cytosol. Dolichyl-beta-D-mannosyl-phosphate dolichylphosphohydrolase, encoded by WP_023218885.1.
- D-Galactosyl-1,4-beta-D-glucosyl-R + UDP-D-galactose(2-) <-> D-Galactosyl-1,3-beta-D-galactosyl-1,4-beta-D-glucosyl-R + H+ + UDP in the cytosol. UDP-alpha-D-galactose:D-galactosyl-(1->4)-beta-D-glucosyl-R 3-beta-galactosyltransferase, encoded by WP_000741216.1 or SEEM1958_RS19170.

Genes: WP_000348074.1, SEEM1958_RS18090, WP_000871556.1, SEEM1958_RS00345, WP_023218885.1, WP_000741216.1, SEEM1958_RS19170